Exchange and demand reactions in Bifidobacterium catenulatum DSM 16992 = JCM 1194 = LMG 11043
Subsystem of . (ModelSEED/MicrobiomeNotebooks), a genome-scale metabolic model of Bifidobacterium catenulatum DSM 16992 = JCM 1194 = LMG 11043. It holds 100 reactions.

Boundary reactions, extracellular, both ways: Thymine; Glycerol-3-phosphate; O2; Dulcose; GLUM; Melibiose; L-Phenylalanine; Propionate; Pyruvate; fe3; Co2+; CO2; Sulfate; Mg; (R)-1,2-Propanediol; Cytosine; Cu2+; Salicin; L-Proline; Methanol; H2S2O3; Amylotriose; D-Mannitol; Gly-Phe; L-methionine R-oxide; Tetrathionate; XAN; Ectoine; H+; Allantoin; BIOT; Zn2+; L-Glutamine; L-alanylglycine; NH3; met-L-ala-L; Chitobiose; L-Leucine; Gly-Tyr; D-Fructose; Ala-Leu; L-Arginine; Cl-; L-Methionine; Enterobactin; Sulfite; TRHL; gly-asp-L; H2O; Maltose; N-Acetyl-D-glucosamine; Maltohexaose; L-Valine; Succinate; Fe-enterochlin; Hg2+; Glycerol; D-Mannose; D-Glucose; ala-L-asp-L; Cys-Gly; Ala-Gln; gly-asn-L; Na+; Mn2+; Cd2+; Acetaldehyde; gly-glu-L; L-Tyrosine; Formate; Gly-Cys; L-Tryptophan; L-Isoleucine; Ala-His; D-Lactate; Phosphate; Gly-Leu; L-Methionine S-oxide; Ursin; Sucrose; Gly-Met; Thiamin; HYXN; gly-pro-L; ala-L-Thr-L; Uracil; K+; Riboflavin; Gly-Gln; ala-L-glu-L; Pb; Ethanol; D-Methionine; Acetate; Ala-Ala; Ni2+; H2S.

Boundary reactions, cytosol, leaves the system: 5'-Deoxyadenosine; Biomass; glycogen(n-1).